filtered-Reactions.tbl (DriesClose/Validation-PaRMMoSaHN): partial TCA cycle (obligate autotrophs)
Organism: an organism or community that the file does not name
21 reactions and 6 genes.

1. acetyl-CoA:oxaloacetate C-acetyltransferase (thioester-hydrolysing) (rxn00256_c0), EC 2.3.3.3, 2.3.3.16, 2.3.3.1, 4.1.3.7
   H2O + Acetyl-CoA + Oxaloacetate → H+ + CoA + Citrate  (cytosol)
   Genes: BPNJPA_09110
   KEGG R00351; MetaNetX MNXR96920

2. citrate hydroxymutase (rxn00973_c0), EC 4.2.1.3, 4.2.1.4
   Citrate ⇌ Isocitrate  (cytosol)
   Genes: BPNJPA_03405 or BPNJPA_05040
   KEGG R01324; MetaNetX MNXR95384

3. Isocitrate:NADP+ oxidoreductase (decarboxylating) (rxn00198_c0), EC 1.1.1.42
   NADP + Isocitrate → CO2 + 2-Oxoglutarate + NADPH  (cytosol)
   Genes: BPNJPA_09100
   KEGG R00267; MetaNetX MNXR100781

4. Isocitrate:NADP+ oxidoreductase (decarboxylating) (rxn01387_c0), EC 1.1.1.42
   NADP + Isocitrate ⇌ H+ + NADPH + Oxalosuccinate  (cytosol)
   Genes: BPNJPA_09100
   KEGG R01899; MetaNetX MNXR105340

5. oxalosuccinate carboxy-lyase (2-oxoglutarate-forming) (rxn00199_c0), EC 1.1.1.42
   H+ + Oxalosuccinate → CO2 + 2-Oxoglutarate  (cytosol)
   Genes: BPNJPA_09100
   KEGG R00268; MetaNetX MNXR105305

6. Isocitrate:NADP+ oxidoreductase (rxn15278_c0), EC 1.1.1.42
   NADP + D-threo-Isocitric acid ⇌ H+ + NADPH + Oxalosuccinate  (cytosol)
   Genes: BPNJPA_09100

7. Isocitrate:NADP+ oxidoreductase (rxn15279_c0), EC 1.1.1.42
   NADP + D-erythro-Isocitric acid ⇌ H+ + NADPH + Oxalosuccinate  (cytosol)
   Genes: BPNJPA_09100

8. isocitrate hydro-lyase (cis-aconitate-forming) (rxn01388_c0), EC 4.2.1.3, 4.2.1.4
   Isocitrate ⇌ H2O + cis-Aconitate  (cytosol)
   Genes: BPNJPA_03405 or BPNJPA_05040
   KEGG R01900; MetaNetX MNXR95387

9. citrate hydro-lyase (cis-aconitate-forming) (rxn00974_c0), EC 4.2.1.3, 4.2.1.4
   Citrate ⇌ H2O + cis-Aconitate  (cytosol)
   Genes: BPNJPA_03405 or BPNJPA_05040
   KEGG R01325; MetaNetX MNXR95386

10. isocitrate hydro-lyase (cis-aconitate-forming) (rxn15280_c0), EC 4.2.1.3, 4.2.1.4
   D-threo-Isocitric acid ⇌ H2O + cis-Aconitate  (cytosol)
   Genes: BPNJPA_03405 or BPNJPA_05040

11. isocitrate hydro-lyase (cis-aconitate-forming) (rxn15281_c0), EC 4.2.1.3, 4.2.1.4
   D-erythro-Isocitric acid ⇌ H2O + cis-Aconitate  (cytosol)
   Genes: BPNJPA_03405 or BPNJPA_05040

12. citrate hydroxymutase (rxn15171_c0), EC 4.2.1.3, 4.2.1.4
   Citrate ⇌ D-threo-Isocitric acid  (cytosol)
   Genes: BPNJPA_03405 or BPNJPA_05040

13. Isocitrate:NADP+ oxidoreductase (decarboxylating) (rxn15022_c0), EC 1.1.1.42
   NADP + D-threo-Isocitric acid → CO2 + 2-Oxoglutarate + NADPH  (cytosol)
   Genes: BPNJPA_09100

14. citrate hydroxymutase (rxn15172_c0), EC 4.2.1.3, 4.2.1.4
   Citrate ⇌ D-erythro-Isocitric acid  (cytosol)
   Genes: BPNJPA_03405 or BPNJPA_05040

15. Isocitrate:NADP+ oxidoreductase (decarboxylating) (rxn15023_c0), EC 1.1.1.42
   NADP + D-erythro-Isocitric acid → CO2 + 2-Oxoglutarate + NADPH  (cytosol)
   Genes: BPNJPA_09100

16. fumarate reductase (rxn08527_c0), EC 1.3.5.1
   Fumarate + Menaquinol 8 → Succinate + Menaquinone 8  (cytosol)
   Genes: BPNJPA_15105 or BPNJPA_15110

17. fumarate reductase complex (i.e. FRD, involved in anaerobic respiration, repressed in aerobic respiration) (rxn09272_c0), EC 1.3.5.1
   Succinate + Ubiquinone-8 → Fumarate + Ubiquinol-8  (cytosol)
   Genes: BPNJPA_15105 or BPNJPA_15110

18. fumarate reductase (rxn08528_c0), EC 1.3.5.1
   Fumarate + 2-Demethylmenaquinol 8 → Succinate + 2-Demethylmenaquinone 8  (cytosol)
   Genes: BPNJPA_15105 or BPNJPA_15110

19. Succinic dehydrogenase (rxn09417_c0), EC 1.3.5.1
   Succinate + Ubiquinone-6 → Fumarate + Ubiquinol-6  (cytosol)
   Genes: BPNJPA_15105 or BPNJPA_15110

20. succinate dehydrogenase (menaquinol 7:0 proton) (rxn13706_c0), EC 1.3.5.1
   Fumarate [cytosol] + mql7 [extracellular space] ⇌ Succinate [cytosol] + Menaquinone 7 [extracellular space]
   Genes: BPNJPA_15105 or BPNJPA_15110

21. succinate dehydrogenase (methylmenaquinol 7: 0proton) (rxn13707_c0), EC 1.3.5.1
   Fumarate [cytosol] + methymenaquinol 7 [extracellular space] → Succinate [cytosol] + methylmenaquinone 7 [extracellular space]
   Genes: BPNJPA_15105 or BPNJPA_15110

Genes: BPNJPA_09100, BPNJPA_09110, BPNJPA_03405, BPNJPA_05040, BPNJPA_15105, BPNJPA_15110